purine deoxyribonucleosides degradation I in an organism that the file does not name
Subsystem of halo_metacycmodel_100 (Halo-GEM), a genome-scale metabolic model of an organism that the file does not name. It holds 4 reactions and 2 genes.

reaction | equation | compartment | EC | gene rule | PMID
DEOXYGUANPHOSPHOR-RXN: deoxyguanosine phosphorylase | 2'-deoxyguanosine + phosphate <=> 2-deoxy-alpha-D-ribose 1-phosphate + guanine | system | 2.4.2.1 | TD01GL000923 | -
DEOXYINOPHOSPHOR-RXN: deoxyinosine phosphorylase | 2'-deoxyinosine + phosphate <=> 2-deoxy-alpha-D-ribose 1-phosphate + hypoxanthine | system | 2.4.2.1 | TD01GL000923 | -
DEOXYADENPHOSPHOR-RXN: deoxyadenosine phosphorylase | 2'-deoxyadenosine + phosphate <=> adenine + 2-deoxy-alpha-D-ribose 1-phosphate | system | 2.4.2.1 | TD01GL000923 | -
ADDALT-RXN: deoxyadenosine deaminase | 2'-deoxyadenosine + H+ + H2O => ammonium + 2'-deoxyinosine | system | 3.5.4.4 | TD01GL001707 | -